# Biosynthesis of amino acids - Candidatus Woesebacteria bacterium GW2011_GWF1_31_35
KEGG pathway wba01230
Organism: Candidatus Woesebacteria bacterium GW2011_GWF1_31_35 (Prokaryotes > Bacteria > Bacteria incertae sedis > Bacteria candidate phyla)
Projected from a reference pathway through KEGG orthologs, so not all of it need apply to this organism.
Only part of this genome's gene assignments is listed here.
Class: Pathway map

This map presents a modular architecture of the biosynthesis pathways of twenty amino acids, which may be viewed as consisting of the core part and its extensions. The core part is the KEGG module for conversion of three-carbon compounds from glyceraldehyde-3P to pyruvate, together with the pathways around serine and glycine. This KEGG module is the most conserved one in the KEGG MODULE database and is found in almost all the completely sequenced genomes. The extensions are the pathways containing the reaction modules RM001, RM033, RM032, and RM002 for biosynthesis of branched-chain amino acids (left) and basic amino acids (bottom), and the pathways for biosynthesis of histidine and aromatic amino acids (top right). It is interesting to note that the so-called essential amino acids that cannot be synthesized in human and other organisms generally appear in these extensions. Furthermore, the bottom extension of basic amino acids appears to be most divergent containing multiple pathways for lysine biosynthesis and multiple gene sets for arginine biosynthesis.

Reactions
* Glycerone phosphate <=> D-Glyceraldehyde 3-phosphate. D-Glyceraldehyde 3-phosphate <=> Glycerone phosphate (R01015, EC 5.3.1.1). Catalysed by triosephosphate isomerase (TIM): UR17_C0001G0349.
* 3-Phospho-D-glycerate <=> 2-Phospho-D-glycerate. 2-Phospho-D-glycerate <=> 3-Phospho-D-glycerate (R01518, EC 5.4.2.12). Catalysed by 2,3-bisphosphoglycerate-independent phosphoglycerate mutase: UR17_C0001G0798.
* O-Phospho-L-serine => L-Serine. O-Phospho-L-serine + H2O <=> L-Serine + Orthophosphate (R00582, EC 3.1.3.3). Catalysed by phosphoserine phosphatase: UR17_C0001G0122.
* L-Aspartate => L-Asparagine. ATP + L-Aspartate + L-Glutamine + H2O <=> AMP + Diphosphate + L-Asparagine + L-Glutamate (R00578, EC 6.3.5.4). Catalysed by asparagine synthase (glutamine-hydrolysing): UR17_C0001G0920.
* Glycine <=> L-Serine. 5,10-Methylenetetrahydrofolate + Glycine + H2O <=> Tetrahydrofolate + L-Serine (R00945, EC 2.1.2.1). Catalysed by glycine hydroxymethyltransferase: UR17_C0001G0580.
